AGORA2 Bifidobacterium longum subsp longum F8: Glutathione metabolism
Organism: Bifidobacterium longum subsp longum F8
5 reactions and 6 genes.

1. Alanyl Aminopeptidase (Cys-Gly) (AMPTASECG), EC 3.4.11.1, 3.4.11.2, 3.4.11.23, 3.4.13.-, 3.4.13.18
   L-cysteinylglycine + H2O → L-cysteine + Glycine  (cytosol)
   Genes: BIL_RS01205 or BIL_RS07030 or BIL_RS06795 or BIL_RS06795
   Rhea 28786; KEGG R00899; MetaNetX MNXR95828

2. Gamma-Glutamylcysteine Synthetase (GLUCYS), EC 6.3.2.2
   ATP + L-cysteine + L-glutamate → ADP + gamma-L-Glutamyl-L-cysteine + H+ + phosphate  (cytosol)
   Rhea 13288; KEGG R00894; MetaNetX MNXR100074

3. Glutathione Synthetase (GTHS), EC 6.3.2.3
   ATP + gamma-L-Glutamyl-L-cysteine + Glycine → ADP + Reduced glutathione + H+ + phosphate  (cytosol)
   Rhea 13560; KEGG R00497; MetaNetX MNXR100450

4. Gamma-glutamyltransferase (GGTA), EC 2.3.2.2
   L-cysteinylglycine + L-glutamate → Reduced glutathione + H2O  (cytosol)
   MetaNetX MNXR31648

5. trypanothione:hydroperoxide oxidoreductase (TPTHOR)
   N1,N8-Bis(glutathionyl)spermidine + Hydroperoxide ⇌ H2O + ROH + Trypanothione disulfide  (cytosol)
   Genes: WP_044580729.1 or WP_007052358.1 or WP_012472063.1